AGORA2 Parabacteroides goldsteinii dnLKV18: Lysine metabolism
Organism: Parabacteroides goldsteinii dnLKV18
9 reactions and 11 genes.
Reactions are grouped by the subsystem they have in other AGORA2 strains.

- L-Aspartate 4-semialdehyde + Pyruvate ⇌ 4-hydroxy-tetrahydrodipicolinate + Water + proton in the cytoplasm. 4-hydroxy-tetrahydrodipicolinate synthase, encoded by 1235789.3.2124.peg or 1235789.3.682.peg.
- 4-hydroxy-tetrahydrodipicolinate + proton + Nicotinamide adenine dinucleotide - reduced ⇌ Water + Nicotinamide adenine dinucleotide + 2,3,4,5-Tetrahydrodipicolinate in the cytoplasm. 4-hydroxy-tetrahydrodipicolinate reductase, encoded by 1235789.3.3541.peg.
- LL-2,6-Diaminoheptanedioate + 2-Oxoglutarate ⇌ L-glutamate + Water + proton + 2,3,4,5-Tetrahydrodipicolinate in the cytoplasm. L,L-diaminopimelate aminotransferase (EC 2.6.1.83), encoded by 1235789.3.13.peg or 1235789.3.2664.peg.
- 2-Oxoglutarate + N-Succinyl-LL-2,6-diaminoheptanedioate ⇌ L-glutamate + N-Succinyl-2-L-amino-6-oxoheptanedioate in the cytoplasm. succinyldiaminopimelate transaminase (EC 2.6.1.17), encoded by 1235789.3.4913.peg.
- N2-Acetyl-L-aminoadipyl-delta-phosphate + Nicotinamide adenine dinucleotide phosphate - reduced → N2-Acetyl-L-aminoadipate semialdehyde + Nicotinamide adenine dinucleotide phosphate + hydrogenphosphate in the cytoplasm. Lysine biosynthesis AAA pathway 2/AcetylCoA to Lysine, encoded by g.31352.CDS.4082.
- Water + N6-Acetyl-LL-2,6-diaminoheptanedioate ⇌ LL-2,6-Diaminoheptanedioate + Acetate in the cytoplasm. N-acetyl-L,L-diaminopimelate deacetylase (EC 3.5.1.47), encoded by 1235789.3.112_17.peg.
- LL-2,6-Diaminoheptanedioate ⇌ meso-2,6-Diaminoheptanedioate in the cytoplasm. diaminopimelate epimerase (EC 5.1.1.7), encoded by 1235789.3.3074.peg.
- L-2-Amino-6-oxopimelate → Water + proton + 2,3,4,5-Tetrahydrodipicolinate in the cytoplasm. L-2-Amino-6-oxopimelate conversion to 2,3,4,5-Tetrahydrodipicolinate (spontaneous), encoded by 1235789.3.111_12.peg.
- L-lysine ⇌ (3S)-3,6-Diaminohexanoate in the cytoplasm. Lysine 2,3-aminomutase (EC 5.4.3.2), encoded by g.31352.CDS.1266.